Pathway: Valine, leucine and isoleucine biosynthesis - Bifidobacterium breve UCC2003
KEGG pathway bbru00290
Organism: Bifidobacterium breve UCC2003 (Prokaryotes > Bacteria > Actinomycetota > Bifidobacterium)
Genes are placed on KEGG's reference pathway by orthology. The organism may not use every step.
Class: Metabolism > Amino acid metabolism

## Valine/isoleucine biosynthesis, pyruvate => valine / 2-oxobutanoate => isoleucine (module M00019, complete in this genome)
Step 1: Pyruvate => (S)-2-Acetolactate. (S)-2-Acetolactate + CO2 <=> 2 Pyruvate (R00226, EC 2.2.1.6). Catalysed by acetolactate synthase I/II/III large subunit: ilvB (Bbr_0391); acetolactate synthase I/III small subunit: ilvN (Bbr_0390).
Step 2: (S)-2-Acetolactate <=> 3-Hydroxy-3-methyl-2-oxobutanoic acid (R05071, EC 1.1.1.86). Catalysed by ketol-acid reductoisomerase: ilvC1 (Bbr_0104), ilvC2 (Bbr_0110).
Step 3: 3-Hydroxy-3-methyl-2-oxobutanoic acid <=> (R)-2,3-Dihydroxy-3-methylbutanoate. (R)-2,3-Dihydroxy-3-methylbutanoate + NADP+ <=> 3-Hydroxy-3-methyl-2-oxobutanoic acid + NADPH + H+ (R04440, EC 1.1.1.86). Catalysed by ketol-acid reductoisomerase: ilvC1, ilvC2.
  Alternative to steps 2-3: (S)-2-Acetolactate => (R)-2,3-Dihydroxy-3-methylbutanoate. (R)-2,3-Dihydroxy-3-methylbutanoate + NADP+ <=> (S)-2-Acetolactate + NADPH + H+ (R04439, EC 1.1.1.86). Catalysed by ketol-acid reductoisomerase: ilvC1, ilvC2.
Step 4: (R)-2,3-Dihydroxy-3-methylbutanoate => 3-Methyl-2-oxobutanoic acid. (R)-2,3-Dihydroxy-3-methylbutanoate <=> 3-Methyl-2-oxobutanoic acid + H2O (R04441, EC 4.2.1.9). Catalysed by dihydroxy-acid dehydratase: ilvD (Bbr_1397).
Step 5: 3-Methyl-2-oxobutanoic acid => L-Valine. L-Valine + 2-Oxoglutarate <=> 3-Methyl-2-oxobutanoic acid + L-Glutamate (R01214, EC 2.6.1.42). Catalysed by branched-chain amino acid aminotransferase: ilvE (Bbr_0927).
Step 6: New starting compound: 2-Oxobutanoate => (S)-2-Aceto-2-hydroxybutanoate. Pyruvate + 2-Oxobutanoate <=> (S)-2-Aceto-2-hydroxybutanoate + CO2 (R08648, EC 2.2.1.6). Catalysed by acetolactate synthase I/II/III large subunit: ilvB; acetolactate synthase I/III small subunit: ilvN.
Step 7: (S)-2-Aceto-2-hydroxybutanoate <=> (R)-3-Hydroxy-3-methyl-2-oxopentanoate (R05069, EC 1.1.1.86). Catalysed by ketol-acid reductoisomerase: ilvC1, ilvC2.
Step 8: (R)-3-Hydroxy-3-methyl-2-oxopentanoate <=> (R)-2,3-Dihydroxy-3-methylpentanoate. (R)-2,3-Dihydroxy-3-methylpentanoate + NADP+ <=> (R)-3-Hydroxy-3-methyl-2-oxopentanoate + NADPH + H+ (R05068, EC 1.1.1.86). Catalysed by ketol-acid reductoisomerase: ilvC1, ilvC2.
Step 9: (R)-2,3-Dihydroxy-3-methylpentanoate => (S)-3-Methyl-2-oxopentanoic acid. (R)-2,3-Dihydroxy-3-methylpentanoate <=> (S)-3-Methyl-2-oxopentanoic acid + H2O (R05070, EC 4.2.1.9). Catalysed by dihydroxy-acid dehydratase: ilvD.
Step 10: (S)-3-Methyl-2-oxopentanoic acid => L-Isoleucine. L-Isoleucine + 2-Oxoglutarate <=> (S)-3-Methyl-2-oxopentanoic acid + L-Glutamate (R02199, EC 2.6.1.42). Catalysed by branched-chain amino acid aminotransferase: ilvE.

## Leucine biosynthesis, 2-oxoisovalerate => 2-oxoisocaproate (module M00432, complete in this genome)
Step 1: 3-Methyl-2-oxobutanoic acid + Acetyl-CoA => alpha-Isopropylmalate. alpha-Isopropylmalate + CoA <=> Acetyl-CoA + 3-Methyl-2-oxobutanoic acid + H2O (R01213, EC 2.3.3.13). Catalysed by 2-isopropylmalate synthase: leuA (Bbr_0175).
Step 2: alpha-Isopropylmalate <=> (2R,3S)-3-Isopropylmalate. alpha-Isopropylmalate <=> 2-Isopropylmaleate + H2O (R03968, EC 4.2.1.33). Catalysed by 3-isopropylmalate/(R)-2-methylmalate dehydratase large subunit: leuC (Bbr_1767); 3-isopropylmalate/(R)-2-methylmalate dehydratase small subunit: leuD (Bbr_1766). Then: (2R,3S)-3-Isopropylmalate <=> 2-Isopropylmaleate + H2O (R04001, EC 4.2.1.33). Catalysed by 3-isopropylmalate/(R)-2-methylmalate dehydratase large subunit: leuC; 3-isopropylmalate/(R)-2-methylmalate dehydratase small subunit: leuD.
Step 3: (2R,3S)-3-Isopropylmalate => 4-Methyl-2-oxopentanoate. (2R,3S)-3-Isopropylmalate + NAD+ <=> (2S)-2-Isopropyl-3-oxosuccinate + NADH + H+ (R04426, EC 1.1.1.85). Catalysed by 3-isopropylmalate dehydrogenase: leuB (Bbr_0484). Then: 4-Methyl-2-oxopentanoate + CO2 <=> (2S)-2-Isopropyl-3-oxosuccinate (R01652). Non-enzymatic.

## Isoleucine biosynthesis, pyruvate => 2-oxobutanoate (module M00535, partly present)
Step 1: Pyruvate => (R)-2-Methylmalate. Reaction R07399. No gene is listed for this step.
Step 2: (R)-2-Methylmalate => 2-Methylmaleate. (R)-2-Methylmalate <=> 2-Methylmaleate + H2O (R03896, EC 4.2.1.35). Catalysed by 3-isopropylmalate/(R)-2-methylmalate dehydratase large subunit: leuC; 3-isopropylmalate/(R)-2-methylmalate dehydratase small subunit: leuD.
Step 3: 2-Methylmaleate => D-erythro-3-Methylmalate. 2-Methylmaleate + H2O <=> D-erythro-3-Methylmalate (R03898, EC 4.2.1.35). Catalysed by 3-isopropylmalate/(R)-2-methylmalate dehydratase large subunit: leuC; 3-isopropylmalate/(R)-2-methylmalate dehydratase small subunit: leuD.
Step 4: D-erythro-3-Methylmalate => 2-Oxobutanoate. 2-Oxobutanoate + CO2 + NADH + H+ <=> D-erythro-3-Methylmalate + NAD+ (R00994, EC 1.1.1.85). Catalysed by 3-isopropylmalate dehydrogenase: leuB.

## Further reactions
  L-Threonine => 2-Oxobutanoate. L-Threonine <=> 2-Oxobutanoate + Ammonia (R00996, EC 4.3.1.19). Catalysed by threonine dehydratase: tdcB (Bbr_1854).
  3-Methyl-2-oxobutanoic acid <=> L-Valine. L-Valine + Pyruvate <=> 3-Methyl-2-oxobutanoic acid + L-Alanine (R01215, EC 2.6.1.66). Catalysed by alanine-synthesizing transaminase: Bbr_0999.
  L-Leucine <=> 4-Methyl-2-oxopentanoate. L-Leucine + 2-Oxoglutarate <=> 4-Methyl-2-oxopentanoate + L-Glutamate (R01090, EC 2.6.1.42). Catalysed by branched-chain amino acid aminotransferase: ilvE.

## Modules complete in this genome
  Valine/isoleucine biosynthesis, pyruvate => valine / 2-oxobutanoate => isoleucine (M00019)
  Isoleucine biosynthesis, threonine => 2-oxobutanoate => isoleucine (M00570)
  Leucine biosynthesis, 2-oxoisovalerate => 2-oxoisocaproate (M00432)
